Pathway: Glycine, serine and threonine metabolism - Corynebacterium diphtheriae C7 (beta)
KEGG pathway cds00260
Organism: Corynebacterium diphtheriae C7 (beta) (Prokaryotes > Bacteria > Actinomycetota > Corynebacterium)
The steps and any description are KEGG's general ones. This genome's genes are matched to them by orthology.
Class: Metabolism > Amino acid metabolism

Serine is derived from 3-phospho-D-glycerate, an intermediate of glycolysis, and glycine is derived from serine. Threonine is an essential amino acid, which animals cannot synthesize. In bacteria and plants, threonine is derived from aspartate.

Threonine biosynthesis, aspartate => homoserine => threonine (module M00018, complete in this genome)
(1) L-Aspartate => 4-Phospho-L-aspartate. ATP + L-Aspartate <=> ADP + 4-Phospho-L-aspartate (R00480, EC 2.7.2.4). Catalysed by aspartate kinase: lysC (CDC7B_0224).
(2) 4-Phospho-L-aspartate => L-Aspartate 4-semialdehyde. L-Aspartate 4-semialdehyde + Orthophosphate + NADP+ <=> 4-Phospho-L-aspartate + NADPH + H+ (R02291, EC 1.2.1.11). Catalysed by aspartate-semialdehyde dehydrogenase: asd (CDC7B_0225).
(3) L-Aspartate 4-semialdehyde <=> L-Homoserine. L-Homoserine + NAD+ <=> L-Aspartate 4-semialdehyde + NADH + H+ (R01773, EC 1.1.1.3). Catalysed by homoserine dehydrogenase: hom (CDC7B_0955). Alternatively: L-Homoserine + NADP+ <=> L-Aspartate 4-semialdehyde + NADPH + H+ (R01775, EC 1.1.1.3). Catalysed by homoserine dehydrogenase: hom.
(4) L-Homoserine => O-Phospho-L-homoserine. ATP + L-Homoserine <=> ADP + O-Phospho-L-homoserine (R01771, EC 2.7.1.39). Catalysed by homoserine kinase: thrB (CDC7B_0956).
(5) O-Phospho-L-homoserine => L-Threonine. O-Phospho-L-homoserine + H2O <=> L-Threonine + Orthophosphate (R01466, EC 4.2.3.1). Catalysed by threonine synthase: thrC (CDC7B_1649).

Serine biosynthesis, glycerate-3P => serine (module M00020, complete in this genome)
(1) 3-Phospho-D-glycerate <=> 3-Phosphonooxypyruvate. 3-Phospho-D-glycerate + NAD+ <=> 3-Phosphonooxypyruvate + NADH + H+ (R01513, EC 1.1.1.95). Catalysed by D-3-phosphoglycerate dehydrogenase / 2-oxoglutarate reductase: serA (CDC7B_1024).
(2) 3-Phosphonooxypyruvate <=> O-Phospho-L-serine. O-Phospho-L-serine + 2-Oxoglutarate <=> 3-Phosphonooxypyruvate + L-Glutamate (R04173, EC 2.6.1.52). Catalysed by phosphoserine aminotransferase: serC (CDC7B_0727).
(3) O-Phospho-L-serine => L-Serine. O-Phospho-L-serine + H2O <=> L-Serine + Orthophosphate (R00582, EC 3.1.3.3). Catalysed by phosphoserine phosphatase: serB (CDC7B_1823).

Betaine biosynthesis, choline => betaine (module M00555, complete in this genome)
(1) Choline => Betaine aldehyde. Choline + Acceptor <=> Betaine aldehyde + Reduced acceptor (R01025, EC 1.1.99.1). Catalysed by choline dehydrogenase: betA (CDC7B_2184).
(2) Betaine aldehyde => Betaine. Betaine aldehyde + NAD+ + H2O <=> Betaine + NADH + 2 H+ (R02565, EC 1.2.1.8). Catalysed by betaine-aldehyde dehydrogenase: gbsA (CDC7B_2182). Alternatively: Betaine aldehyde + NADP+ + H2O <=> Betaine + NADPH + 2 H+ (R02566, EC 1.2.1.8). Catalysed by betaine-aldehyde dehydrogenase: gbsA.

Further reactions
  Glycine <=> L-Serine. 5,10-Methylenetetrahydrofolate + Glycine + H2O <=> Tetrahydrofolate + L-Serine (R00945, EC 2.1.2.1). Catalysed by glycine hydroxymethyltransferase: glyA (CDC7B_0847).
  L-Serine => Pyruvate. L-Serine <=> Pyruvate + Ammonia (R00220, EC 4.3.1.17, 4.3.1.19). Catalysed by L-serine dehydratase: sdaA (CDC7B_0432), sdaB (CDC7B_1351); threonine dehydratase: ilvA (CDC7B_1577).
  Dihydrolipoylprotein => Lipoylprotein. Dihydrolipoylprotein + NAD+ <=> Lipoylprotein + NADH + H+ (R03815, EC 1.8.1.4). Catalysed by dihydrolipoyl dehydrogenase: lpd (CDC7B_0313).
  L-Threonine => 2-Oxobutanoate. L-Threonine <=> 2-Oxobutanoate + Ammonia (R00996, EC 4.3.1.19). Catalysed by threonine dehydratase: ilvA.
  L-Serine => L-Tryptophan. L-Serine + Indoleglycerol phosphate <=> L-Tryptophan + D-Glyceraldehyde 3-phosphate + H2O (R02722, EC 4.2.1.20). Catalysed by tryptophan synthase alpha chain: trpA (CDC7B_2333); tryptophan synthase beta chain: trpB1 (CDC7B_2323), trpB2 (CDC7B_2332).
  D-Glycerate => 2-Phospho-D-glycerate. D-Glycerate + ATP <=> 2-Phospho-D-glycerate + ADP (R08572, EC 2.7.1.165). Catalysed by glycerate 2-kinase: CDC7B_1546.
  2-Phospho-D-glycerate <=> 3-Phospho-D-glycerate (R01518, EC 5.4.2.11). Catalysed by 2,3-bisphosphoglycerate-dependent phosphoglycerate mutase: gpmA (CDC7B_0333).

Modules complete in this genome
  Serine biosynthesis, glycerate-3P => serine (M00020)
  Threonine biosynthesis, aspartate => homoserine => threonine (M00018)
  Betaine biosynthesis, choline => betaine (M00555)
